S26_minglc_871_04-11-2021 (andreas-wagner-uzh/community-assembly-2022): Cysteine and methionine metabolism
Organism: an organism or community that the file does not name
8 reactions.
The model file names no subsystems; reactions are grouped by the subsystem or pathway that their identifiers have in BiGG, VMH, KEGG or MetaCyc, so a group may be only a fragment of its pathway.

1. O-Acetyl-L-homoserine succinate-lyase (adding cysteine) (R03217)
   L-Cysteine + O-Acetyl-L-homoserine => Acetate + (2R)-2-azaniumyl-4-{[(2R)-2-azaniumyl-2-carboxylatoethyl]sulfanyl}butanoate  (cytosol)

2. Beta-cystathionase (R01286)
   H2O + (2R)-2-azaniumyl-4-{[(2R)-2-azaniumyl-2-carboxylatoethyl]sulfanyl}butanoate => NH3 + Pyruvate + Homocysteine  (cytosol)

3. L-Cysteine L-homocysteine-lyase (deaminating) (R00782)
   H2O + L-Cysteine <=> NH3 + Pyruvate + H2S  (cytosol)

4. 3-sulfolactate bisulfite-lyase (R07633)
   3-Sulfolactate => Pyruvate + H+ + Sulfite  (cytosol)

5. rxn01905 (R02618)
   H2O + NAD + 3sala => NADH + NH3 + H+ + 3-Sulfinopyruvate  (cytosol)

6. L-Cysteine:2-oxoglutarate aminotransferase (R00895)
   2-Oxoglutarate + L-Cysteine <=> L-Glutamate + mercppyr  (cytosol)

7. 1,2-dihydroxy-5-(methylthio)pent-1-en-3-one:oxygen oxidoreductase (R07364)
   O2 + 1,2-dihydroxy-3-keto-5-methylthiopentene => for + 4-methylthio 2-oxobutyrate  (cytosol)

8. L-cysteate bisulfite-lyase (deaminating) (R07634)
   H2O + L-Cysteate => NH3 + Pyruvate + H+ + Sulfite  (cytosol)